Glutathione metabolism in Escherichia coli P0299917 10
Subsystem of AGORA2 Escherichia coli P0299917 10, a genome-scale metabolic model of Escherichia coli P0299917 10, version 2.01. It holds 8 reactions and 13 genes.

reaction | equation | compartment | EC | gene rule | PMID
(5-Glutamyl)-peptide:amino-acid 5-glutamyltransferase | L-3-Cyanoalanine + L-glutamate + H+ <=> gamma-Glutamyl-beta-cyanoalanine + H2O | cytosol | 2.3.2.2 | ECP029991710_RS05085 | -
(5-Glutamyl)-peptide:amino-acid 5-glutamyltransferase | L-3-Cyanoalanine + L-glutamate + 2 H+ => gamma-Glutamyl-3-aminopropiononitrile + CO2 + H2O | cytosol | 2.3.2.2 | ECP029991710_RS05085 | -
Alanyl Aminopeptidase (Cys-Gly) | L-cysteinylglycine + H2O => L-cysteine + Glycine | cytosol | 3.4.11.1, 3.4.11.2, 3.4.11.23, 3.4.13.-, 3.4.13.18 | ECP029991710_RS21825 or ECP029991710_RS00900 or ECP029991710_RS10140 or ECP029991710_RS17500 or ECP029991710_RS21360 or ECP029991710_RS18235 or ECP029991710_RS09495 or (ECP029991710_RS00400 or ECP029991710_RS18235) | -
Gamma-Glutamylcysteine Synthetase | ATP + L-cysteine + L-glutamate => ADP + gamma-L-Glutamyl-L-cysteine + H+ + phosphate | cytosol | 6.3.2.2 | ECP029991710_RS08815 | -
Glutathione Synthetase | ATP + gamma-L-Glutamyl-L-cysteine + Glycine => ADP + Reduced glutathione + H+ + phosphate | cytosol | 6.3.2.3 | ECP029991710_RS07425 | -
Glutathione Peroxidase | 2 Reduced glutathione + Hydrogen peroxide => Oxidized glutathione + 2 H2O | cytosol | 1.11.1.9 | ECP029991710_RS13270 | -
glutathione disulfide reductase | 2 Reduced glutathione + NADP+ <=> Oxidized glutathione + H+ + NADPH | cytosol | 1.8.1.7 | ECP029991710_RS04705 | -
Gamma-glutamyltransferase | L-cysteinylglycine + L-glutamate => Reduced glutathione + H2O | cytosol | 2.3.2.2 | ECP029991710_RS05085 | -